AGORA2 Staphylococcus aureus M1060: genome-scale metabolic model of Staphylococcus aureus M1060 (version 2.01)
AGORA2 reconstructs the metabolism of human-associated microbes: drafts from KBase/ModelSEED refined with the DEMETER pipeline (Heinken et al. 2023, PMID 36658342).

The model has 1392 reactions, 1159 metabolites and 829 genes. Metabolites by compartment: cytosol 999, extracellular space 160.

Subsystems (reactions, genes):
- Transport, extracellular: 184, 148
- Exchange/demand reaction: 177, 112
- Glycerophospholipid metabolism: 160, 22
- Fatty acid synthesis: 124, 11
- Cell wall biosynthesis: 74, 33
- Nucleotide interconversion: 67, 30
- Valine, leucine, and isoleucine metabolism: 33, 26
- Glycolysis/gluconeogenesis: 33, 33
- Ubiquinone and other terpenoid-quinone biosynthesis: 24, 12
- Arginine and proline metabolism: 24, 25
- Folate metabolism: 24, 18
- Pyrimidine synthesis: 23, 14
- Pyruvate metabolism: 22, 27
- Glycine, serine, alanine, and threonine metabolism: 22, 23
- Citric acid cycle: 21, 21
- Pentose phosphate pathway: 20, 19
- Methionine and cysteine metabolism: 19, 20
- Peptide metabolism: 18, 3
- Histidine metabolism: 17, 16
- Vitamin B2 metabolism: 14, 13
- Aminosugar metabolism: 13, 16
- Reactions with no subsystem: 13, 19
- Thiamine metabolism: 12, 9
- Vitamin B12 metabolism: 11, 3
- CoA synthesis: 11, 10
- Purine synthesis: 11, 12
- Phenylalanine metabolism: 11, 11
- Purine catabolism: 10, 9
- Heme synthesis: 10, 10
- Pyrimidine catabolism: 10, 4
- NAD metabolism: 10, 8
- Galactose metabolism: 9, 6
- Tryptophan metabolism: 9, 14
- Fatty acid oxidation: 9, 8
- Lysine metabolism: 8, 8
- Alanine and aspartate metabolism: 8, 8
- Terpenoid backbone biosynthesis: 8, 5
- Glutamate metabolism: 7, 10
- Glyoxylate and dicarboxylate metabolism: 7, 9
- Glutathione metabolism: 6, 4
- Urea cycle: 6, 7
- Cholesterol metabolism: 6, 5
- Fructose and mannose metabolism: 6, 6
- Propanoate metabolism: 5, 7
- Butanoate metabolism: 5, 6
- Squalene and cholesterol synthesis: 5, 5
- Starch and sucrose metabolism: 5, 3
- Unassigned: 5, 4
- Beta-alanine metabolism: 4, 3
- Drug metabolism: 4, 3
- Nucleotide salvage pathway: 4, 4
- Biotin metabolism: 4, 5
- Pentose and glucuronate interconversions: 3, 3
- Tetrahydrobiopterin metabolism: 3, 2
- Naphthalene degradation: 3, 1
- Inositol phosphate metabolism: 3, 1
- Tyrosine metabolism: 3, 4
- ROS detoxification: 3, 8
- Polycyclic aromatic hydrocarbon degradation: 2, 1
- Vitamin B6 metabolism: 2, 3
- Aminobenzoate degradation: 2, 2
- Methane metabolism: 2, 2
- Oxidative phosphorylation: 2, 5
- tRNA Charging: 2, 2
- Nitrogen metabolism: 2, 1
- Sulfur metabolism: 2, 4
- Benzoate degradation: 1, 1
- Miscellaneous: 1, 0
- Selenoamino acid metabolism: 1, 1
- Biosynthesis of siderophore group nonribosomal peptides: 1, 1
- Lipoate metabolism: 1, 2
- Others: 1, 1